Cardiolipin Biosynthesis CL(i-15:0/i-16:0/i-21:0/i-21:0) (PW604631)

Organism: Bos taurus
Category: Metabolic
Propagated by homology from PW466398

Reactions among these elements:
1. Dihydroxyacetone phosphate + NADH => Glycerol 3-phosphate + NAD; catalysed by Glycerol-3-phosphate dehydrogenase [NAD(+)], cytoplasmic (GPD1)
2. Isopentadecanoyl-CoA + Glycerol 3-phosphate => Coenzyme A + LysoPA(i-15:0/0:0); catalysed by Glycerol-3-phosphate acyltransferase

Proteins:
Glycerol-3-phosphate dehydrogenase [NAD(+)], cytoplasmic (GPD1, Q5EA88); Glycerol-3-phosphate dehydrogenase [NAD(+)], cytoplasmic (GPD1, Q2HJE6); Phosphatidate cytidylyltransferase 2 (CDS2, A0JNC1); CDP-diacylglycerol--glycerol-3-phosphate 3-phosphatidyltransferase, mitochondrial (PGS1, Q2KJ28); Glycerol-3-phosphate acyltransferase; 1-Acyl-sn-glycerol-3-phosphate acyltransferase epsilon; Phosphatidylglycerophosphatase and protein-tyrosine phosphatase 1; Cardiolipin synthase

Genes in the diagram:
GPAM, AGPAT4, PTPMT1, CRLS1

Metabolites:
CDP-DG(i-15:0/i-16:0); CDP-DG(i-21:0/i-21:0); Coenzyme A; Cytidine monophosphate; Cytidine triphosphate; Dihydroxyacetone phosphate; Glycerol 3-phosphate; Hydrogen Ion; Isohexadecanoyl-CoA; Isopentadecanoyl-CoA; LysoPA(i-15:0/0:0); NAD; NADH; PG(16:0/16:0); Phosphate; Pyrophosphate; Water

Description:
Cardiolipin (CL) is an important component of the inner mitochondrial membrane where it constitutes about 20% of the total lipid composition. It is essential for the optimal function of numerous enzymes that are involved in mitochondrial energy metabolism (Wikipedia). Cardiolipin biosynthesis occurs mainly in the mitochondria, but there also exists an alternative synthesis route for CDP-diacylglycerol that takes place in the endoplasmic reticulum. This second route may supplement this pathway. All membrane-localized enzymes are coloured dark green in the image. First, dihydroxyacetone phosphate (or glycerone phosphate) from glycolysis is used by the cytosolic enzyme glycerol-3-phosphate dehydrogenase [NAD(+)] to synthesize sn-glycerol 3-phosphate. Second, the mitochondrial outer membrane enzyme glycerol-3-phosphate acyltransferase esterifies an acyl-group to the sn-1 position of sn-glycerol 3-phosphate to form 1-acyl-sn-glycerol 3-phosphate (lysophosphatidic acid or LPA). Third, the enzyme 1-acyl-sn-glycerol-3-phosphate acyltransferase converts LPA into phosphatidic acid (PA or 1,2-diacyl-sn-glycerol 3-phosphate) by esterifying an acyl-group to the sn-2 position of the glycerol backbone. PA is then transferred to the inner mitochondrial membrane to continue cardiolipin synthesis. Fourth, magnesium-dependent phosphatidate cytidylyltransferase catalyzes the conversion of PA into CDP-diacylglycerol. Fifth, CDP-diacylglycerol--glycerol-3-phosphate 3-phosphatidyltransferase synthesizes phosphatidylglycerophosphate (PGP). Sixth, phosphatidylglycerophosphatase and protein-tyrosine phosphatase dephosphorylates PGP to form phosphatidylglycerol (PG). Last, cardiolipin synthase catalyzes the synthesis of cardiolipin by transferring a phosphatidyl group from a second CDP-diacylglycerol to PG. It requires a divalent metal cation cofactor.